359787.11 (emmamglass/PATHGENN): Galactose metabolism
Organism: Staphylococcus aureus subsp. aureus JH1
13 reactions and 21 genes.
The model file names no subsystems; reactions are grouped by the subsystem or pathway that their identifiers have in BiGG, VMH, KEGG or MetaCyc, so a group may be only a fragment of its pathway.
Identifiers like sah:SaurJH1_2260 are KEGG genes, often of other species, which seem to stand in for this genome's matching genes.

1. Protein-N(pai)-phosphohistidine:sugar N(pai)-phosphotransferase, EC 2.7.1.69
   beta-Lactose + Protein N-pros-phosphohistidine ⇌ Lactose-6-phosphate + Protein histidine  (cytosol)
   Genes: sah:SaurJH1_2260 or scv:A4G25_04595 or sau:SA1993

2. Lactose 6-phosphate 6-phosphogalactohydrolase, EC 3.2.1.85
   H2O + Lactose-6-phosphate ⇌ beta-D-Glucose + 6-Phospho-D-galactose  (cytosol)
   Genes: sau:SA1991

3. D-Galactose 6-phosphate ketol-isomerase, EC 5.3.1.26
   6-Phospho-D-galactose ⇌ D-Tagatose 6-phosphate  (cytosol)
   Genes: sau:SA1997 or sau:SA1996

4. ATP:D-tagatose-6-phosphate 1-phosphotransferase, EC 2.7.1.11, 2.7.1.144, 2.7.1.56
   ATP + D-Tagatose 6-phosphate ⇌ ADP + H+ + D-Tagatose 1,6-biphosphate  (cytosol)
   Genes: sau:SA1995 or sah:SaurJH1_1789

5. D-Tagatose 1,6-Bisphosphate D-Glyceraldehyde-3-Phosphate-Lyase (Glycerone-Phosphate-Forming), EC 4.1.2.40
   D-Tagatose 1,6-biphosphate ⇌ Glycerone-phosphate + Glyceraldehyde3-phosphate  (cytosol)
   Genes: sau:SA1994

6. CTP:D-Tagatose 6-phosphate 1-phosphotransferase, EC 2.7.1.11
   CTP + D-Tagatose 6-phosphate ⇌ H+ + CDP + D-Tagatose 1,6-biphosphate  (cytosol)
   Genes: sah:SaurJH1_1789

7. ITP:D-Tagatose 6-phosphate 1-phosphotransferase, EC 2.7.1.11
   ITP + D-Tagatose 6-phosphate ⇌ H+ + IDP + D-Tagatose 1,6-biphosphate  (cytosol)
   Genes: sah:SaurJH1_1789

8. UTP:D-Tagatose 6-phosphate 1-phosphotransferase, EC 2.7.1.11
   UTP + D-Tagatose 6-phosphate ⇌ UDP + H+ + D-Tagatose 1,6-biphosphate  (cytosol)
   Genes: sah:SaurJH1_1789

9. Protein-N(pai)-phosphohistidine:sugar N(pai)-phosphotransferase, EC 2.7.1.69
   Dulcose + Protein N-pros-phosphohistidine ⇌ Galactitol 1-phosphate + Protein histidine  (cytosol)
   Genes: sau:SA0238 or sau:SA0236 or sau:SA0237

10. 4-epimerase, EC 5.1.3.2
   UDP-glucose ⇌ UDP-galactose  (cytosol)
   Genes: dtm:BJL86_2650 or baco:OXB_0094 or sau:SA0123 or puv:PUV_23990 or nid:NPIRD3C_0021 or sau:SA0157

11. Sucrose Alpha-Glucohydrolase, EC 3.2.1.10, 3.2.1.20, 3.2.1.26
   H2O + Sucrose ⇌ D-Fructose + ALPHA-D-GLUCOSE  (cytosol)
   Genes: sah:SaurJH1_1595 or sau:SA1846 or dco:SAMEA4475696_1400

12. Stachyose Fructohydrolase, EC 3.2.1.26
   Stachyose + H2O ⇌ Manninotriose + D-Fructose  (cytosol)
   Genes: sau:SA1846

13. Raffinose Fructohydrolase, EC 3.2.1.26
   Melitose + H2O ⇌ Melibiose + D-Fructose  (cytosol)
   Genes: sau:SA1846